Cardiolipin Biosynthesis CL(i-13:0/16:0/24:0/i-24:0) (SMP0686754)

Organism: Rattus norvegicus
Category: Metabolite Pathway / Metabolic
Propagated by homology from SMP0235509

Description:
Cardiolipin (CL) is an important component of the inner mitochondrial membrane where it constitutes about 20% of the total lipid composition. It is essential for the optimal function of numerous enzymes that are involved in mitochondrial energy metabolism (Wikipedia). Cardiolipin biosynthesis occurs mainly in the mitochondria, but there also exists an alternative synthesis route for CDP-diacylglycerol that takes place in the endoplasmic reticulum. This second route may supplement this pathway. All membrane-localized enzymes are coloured dark green in the image. First, dihydroxyacetone phosphate (or glycerone phosphate) from glycolysis is used by the cytosolic enzyme glycerol-3-phosphate dehydrogenase [NAD(+)] to synthesize sn-glycerol 3-phosphate. Second, the mitochondrial outer membrane enzyme glycerol-3-phosphate acyltransferase esterifies an acyl-group to the sn-1 position of sn-glycerol 3-phosphate to form 1-acyl-sn-glycerol 3-phosphate (lysophosphatidic acid or LPA). Third, the enzyme 1-acyl-sn-glycerol-3-phosphate acyltransferase converts LPA into phosphatidic acid (PA or 1,2-diacyl-sn-glycerol 3-phosphate) by esterifying an acyl-group to the sn-2 position of the glycerol backbone. PA is then transferred to the inner mitochondrial membrane to continue cardiolipin synthesis. Fourth, magnesium-dependent phosphatidate cytidylyltransferase catalyzes the conversion of PA into CDP-diacylglycerol. Fifth, CDP-diacylglycerol--glycerol-3-phosphate 3-phosphatidyltransferase synthesizes phosphatidylglycerophosphate (PGP). Sixth, phosphatidylglycerophosphatase and protein-tyrosine phosphatase dephosphorylates PGP to form phosphatidylglycerol (PG). Last, cardiolipin synthase catalyzes the synthesis of cardiolipin by transferring a phosphatidyl group from a second CDP-diacylglycerol to PG. It requires a divalent metal cation cofactor.

References:
PMID 15057822, PMID 22673903, PMID 15489334, PMID 15632090